One subsystem of GCA_023347275.1 (dienerlab/2026_strain_course), a genome-scale metabolic model of an organism or community that the file does not name: 7 reactions and 4 genes.

- H2O + L-Cysteine -> H+ + Pyruvate + NH3 + H2S in the cytosol. L-Cysteine hydrogen-sulfide-lyase (deaminating; pyruvate-forming) (EC 4.4.1.1, 4.4.1.28), encoded by CP094468_1_2481 or CP094468_1_345 or CP094468_1_443 or CP094468_1_663. KEGG R00782; MetaNetX MNXR96994.
- H2O + L-Cystine <-> Pyruvate + NH3 + Thiocysteine in the cytosol. L-Cystine L-Cysteine-lyase (deaminating) (EC 4.4.1.1, 4.4.1.28), encoded by CP094468_1_2481 or CP094468_1_345 or CP094468_1_443 or CP094468_1_663. KEGG R02408; MetaNetX MNXR96943.
- H2O + Cystathionine -> Pyruvate + NH3 + Homocysteine in the cytosol. Cystathionine L-homocysteine-lyase (deaminating) (EC 4.4.1.13), encoded by CP094468_1_443 or CP094468_1_663.
- H2O + Selenocystathionine -> Pyruvate + NH3 + Selenohomocysteine in the cytosol. Selenocystathionine L-homocysteine-lyase (deaminating) (EC 4.4.1.13), encoded by CP094468_1_443 or CP094468_1_663. KEGG R04941; MetaNetX MNXR104316.
- H2O + H+ + S-Alkyl-L-cysteine -> Pyruvate + NH3 + Alkyl thiol in the cytosol. S-Alkyl-L-cysteine alkylthiol-lyase (deaminating) (EC 4.4.1.13), encoded by CP094468_1_443 or CP094468_1_663. KEGG R02953; MetaNetX MNXR107849.
- H2O + H+ + S-Aryl-L-cysteine -> Pyruvate + NH3 + RSH in the cytosol. RS-CH2-CH(NH3+)COO- thiol-lyase (deaminating) (EC 4.4.1.13), encoded by CP094468_1_443 or CP094468_1_663. KEGG R03528; MetaNetX MNXR108231.
- H2O + (2R)-2-azaniumyl-4-{[(2R)-2-azaniumyl-2-carboxylatoethyl]sulfanyl}butanoate -> Pyruvate + NH3 + Homocysteine in the cytosol. L-cystathionine L-homocysteine-lyase (deaminating; pyruvate-forming) (EC 4.4.1.13), encoded by CP094468_1_443 or CP094468_1_663.

Subsystem: S-(6-hydroxy-4-methylhexan-4-yl)-L-cysteinylglycine degradation